One subsystem of filtered-Reactions.tbl (DriesClose/Validation-PaRMMoSaHN), a genome-scale metabolic model of an organism or community that the file does not name: 4 reactions and 1 gene.

reaction | equation | compartment | EC | gene rule | PMID
CDP-choline:1,2-diacyl-sn-glycerol cholinephosphotransferase | CDPcholine + 1,2-Diacyl-sn-glycerol → H+ + CMP + Lecithin | cytosol | 2.7.8.2, 2.7.8.16 | HFBJIN_07560 | -
CDP-choline:1-alkyl-2-acetylglycerol cholinephosphotransferase | CDPcholine + 1-Alkyl-2-acetyl-sn-glycerol ⇌ H+ + CMP + 2-Acetyl-1-alkyl-sn-glycero-3-phosphocholine | cytosol | 2.7.8.2, 2.7.8.16 | HFBJIN_07560 | -
CMP-N-trimethyl-2-aminoethylphosphonate:1,2-diacylglycerol cholinephosphotransferase | 1,2-Diacyl-sn-glycerol + CMP-2-trimethylaminoethylphosphonate ⇌ H+ + CMP + Diacylglyceryl-2-trimethylaminoethylphosphonate | cytosol | 2.7.8.2, 2.7.8.16 | HFBJIN_07560 | -
rxn07266 | CDPcholine + 1-Alkyl-2-acylglycerol ⇌ H+ + CMP + 1-Radyl-2-acyl-sn-glycero-3-phosphocholine | cytosol | 2.7.8.2, 2.7.8.16 | HFBJIN_07560 | -

Subsystem: ricinoleate biosynthesis